Listeria_monocytogenes_Finland_1988 (opencobra/cobratoolbox): Galactose metabolism
Organism: Listeria monocytogenes
7 reactions and 6 genes.

1. Galactitol-1-phosphate dehydrogenase (GLTPD), EC 1.1.1.251, 1.1.1.
   Galactitol 1-phosphate + NAD+ <-> H+ + NADH + D-Tagatose 6-phosphate  (cytosol)
   Genes: 393127.9.peg.2634 or 393127.9.peg.2635 or 393127.9.peg.501

2. b-galactosidase (LACZ), EC 3.2.1.108, 3.2.1.23
   H2O + Lactose -> D-Galactose + D-glucose  (cytosol)

3. Galactokinase (GALK)
   ATP + D-Galactose -> ADP + (2R,3R,4S,5R,6R)-3,4,5-trihydroxy-6-(hydroxymethyl)oxan-2-yl phosphate + H+  (cytosol)

4. UDPglucose-Hexose-1-Phosphate Uridylyltransferase (UGLT), EC 2.7.7.12
   (2R,3R,4S,5R,6R)-3,4,5-trihydroxy-6-(hydroxymethyl)oxan-2-yl phosphate + UDPglucose <-> D-Glucose 1-phosphate + UDP-D-galactose(2-)  (cytosol)

5. UTP-Glucose-1-Phosphate Uridylyltransferase (GALU)
   D-Glucose 1-phosphate + H+ + UTP <-> Diphosphate + UDPglucose  (cytosol)
   Genes: 393127.9.peg.1093

6. UDPglucose 4-Epimerase (UDPG4E), EC 5.1.3.2
   UDPglucose <-> UDP-D-galactose(2-)  (cytosol)
   Genes: 393127.9.peg.2440

7. Tagatose-bisphosphate aldolase (TGBPA), EC 4.1.2.40
   D-Tagatose 1,6-biphosphate <-> Dihydroxyacetone phosphate + Glyceraldehyde 3-phosphate  (cytosol)
   Genes: 393127.9.peg.2157

Genes: 393127.9.peg.1093, 393127.9.peg.2634, 393127.9.peg.2635, 393127.9.peg.501, 393127.9.peg.2157, 393127.9.peg.2440